One subsystem of AGORA2 Escherichia coli BCE011 MS 01, a genome-scale metabolic model of Escherichia coli BCE011 MS 01, version 2.01: 6 reactions and 5 genes.

reaction | equation | compartment | EC | gene rule | PMID
UDP-apiose:apigenin 7-O-beta-D-glucoside 2-O-beta-D-apiofuranosyltransferase | Apigenin 7-O-beta-D-glucoside + UDP-apiose <=> Apigenin 7-O-[beta-D-apiosyl-(1->2)-beta-D-glucoside] + H+ + UDP | cytosol | - | ECBCE011MS01_RS02205 | -
ATP:L-arabinose 1-phosphotransferase | L-arabinose + ATP <=> ADP + beta-L-Arabinose 1-phosphate | cytosol | - | ECBCE011MS01_RS20530 or WP_000144059.1 | -
a-galactosidase (melibiose) | H2O + Melibiose => D-Galactose + D-glucose | cytosol | 3.2.1.22 | ECBCE011MS01_RS21670 | -
a-galactosidase (stachyose) | H2O + Stachyose <=> D-Galactose + Raffinose | cytosol | 3.2.1.22 | ECBCE011MS01_RS21670 | -
Raffinose galactohydrolase | H2O + Raffinose => D-Galactose + Sucrose | cytosol | 3.2.1.22 | ECBCE011MS01_RS21670 | -
sucrose hydrolyzing enzyme | H2O + Sucrose => D-Fructose + D-glucose | cytosol | 3.2.1.26 | ECBCE011MS01_RS03755 | -

Subsystem: Plant polysaccharide degradation